Oxidative Phosphorylation in an organism or community that the file does not name
Subsystem of SRR9206360.asm1 (Gibbons-Lab/2021_microbiome_course_data), a genome-scale metabolic model of an organism or community that the file does not name. It holds 27 reactions and 38 genes.
The model file names no subsystems; reactions are grouped by the subsystem or pathway that their identifiers have in BiGG, VMH, KEGG or MetaCyc, so a group may be only a fragment of its pathway.

1. ATP synthase (four protons for one ATP) (periplasm) (ATPS4rpp), EC 3.6.3.14
   ADP [cytosol] + 4 H+ [periplasm] + Phosphate [cytosol] <-> ATP [cytosol] + H2O [cytosol] + 3 H+ [cytosol]
   Genes: (k141_75_321 and k141_75_328) or (k141_75_328 and k141_75_329) or (k141_75_321 and k141_75_324 and k141_75_328) or (k141_75_321 and k141_75_324 and k141_75_326 and k141_75_328)
   MetaNetX MNXR96136

2. Calcium transport via ABC system (CA2abc), EC 3.6.3.8
   ATP [cytosol] + Calcium [extracellular space] + H2O [cytosol] -> ADP [cytosol] + Calcium [cytosol] + H+ [cytosol] + Phosphate [cytosol]
   Genes: k141_62_67
   Rhea 18105, 18106; MetaNetX MNXR96434

3. Cytochrome oxidase bd (ubiquinol-8: 2 protons) (CYTBD)
   2 H+ [cytosol] + 0.5 O2 [cytosol] + Ubiquinol-8 [cytosol] -> H2O [cytosol] + 2 H+ [extracellular space] + Ubiquinone-8 [cytosol]
   Genes: k141_98_335
   MetaNetX MNXR97031

4. Cytochrome oxidase bd (ubiquinol-8: 2 protons) (periplasm) (CYTBDpp)
   2 H+ [cytosol] + 0.5 O2 [cytosol] + Ubiquinol-8 [cytosol] -> H2O [cytosol] + 2 H+ [periplasm] + Ubiquinone-8 [cytosol]
   Genes: k141_98_335
   MetaNetX MNXR97031

5. Glycerol-3-phosphate dehydrogenase (ubiquinone-8) (G3PD5)
   Glycerol 3-phosphate + Ubiquinone-8 -> Dihydroxyacetone phosphate + Ubiquinol-8  (cytosol)
   Genes: k141_50_317
   Rhea 28751, 28752; MetaNetX MNXR99880

6. Hydrogenase (ubiquinone-8: 2 protons) (periplasm) (HYD1pp)
   Hydrogen [cytosol] + 2 H+ [cytosol] + Ubiquinone-8 [cytosol] -> 2 H+ [periplasm] + Ubiquinol-8 [cytosol]
   Genes: k141_29_83
   Rhea 29059, 29060; MetaNetX MNXR100753

7. L-Lactate dehydrogenase (ubiquinone) (L_LACD2), EC 1.1.2.3
   L-Lactate + Ubiquinone-8 -> Pyruvate + Ubiquinol-8  (cytosol)
   Genes: k141_26_85
   MetaNetX MNXR101273

8. Pyruvate oxidase (POX)
   H2O + Pyruvate + Ubiquinone-8 -> Acetate + CO2 + Ubiquinol-8  (cytosol)
   Genes: k141_101_61
   Rhea 29167, 29168; MetaNetX MNXR103067

9. NADH dehydrogenase (ubiquinone-8 & 3 protons) (periplasm) (NADH16pp), EC 1.6.5.3
   4 H+ [cytosol] + Nicotinamide adenine dinucleotide - reduced [cytosol] + Ubiquinone-8 [cytosol] -> 3 H+ [periplasm] + Nicotinamide adenine dinucleotide [cytosol] + Ubiquinol-8 [cytosol]
   Genes: (k141_29_82 and k141_29_83 and k141_29_84 and k141_29_85 and k141_29_87 and k141_29_89 and k141_73_35) or (k141_29_82 and k141_29_83 and k141_29_84 and k141_29_85 and k141_29_87 and k141_29_89 and k141_29_91 and k141_73_35) or (k141_29_82 and k141_29_83 and k141_29_84 and k141_29_87 and k141_29_88 and k141_29_89 and k141_29_91 and k141_73_33 and k141_73_35)
   MetaNetX MNXR101864

10. NADH dehydrogenase (ubiquinone-8 ) (NADH5)
   H+ + Nicotinamide adenine dinucleotide - reduced + Ubiquinone-8 -> Nicotinamide adenine dinucleotide + Ubiquinol-8  (cytosol)
   Genes: k141_29_91 or k141_39_41 or (k141_29_83 and k141_29_84 and k141_29_85 and k141_29_87 and k141_29_89 and k141_29_90 and k141_73_33 and k141_73_35)
   Rhea 29107, 29108; MetaNetX MNXR101872

11. NAD transhydrogenase (NADTRHD), EC 1.6.1.1, 1.6.1.2, 1.6.1.3
   Nicotinamide adenine dinucleotide + Nicotinamide adenine dinucleotide phosphate - reduced -> Nicotinamide adenine dinucleotide - reduced + Nicotinamide adenine dinucleotide phosphate  (cytosol)
   Genes: k141_26_96 or k141_39_20 or k141_39_36
   Rhea 11692, 11693; KEGG R00112; MetaNetX MNXR101898

12. Nitrite Reductase (NADH) (NTRIR2x), EC 1.7.1.15, 1.7.1.4
   5 H+ + 3 Nicotinamide adenine dinucleotide - reduced + Nitrite -> 2 H2O + 3 Nicotinamide adenine dinucleotide + Ammonium  (cytosol)
   Genes: k141_62_28
   Rhea 24628, 24629; KEGG R00787; MetaNetX MNXR102062

13. Polyphosphate kinase (PPK)
   ATP + Phosphate -> ADP + Diphosphate  (cytosol)
   Genes: k141_24_5 or k141_75_97 or k141_80_164

14. Polyphosphate kinase (PPK2)
   ATP + Diphosphate -> ADP + Inorganic triphosphate  (cytosol)
   Genes: k141_24_5 or k141_75_97 or k141_80_164

15. Succinate dehyrdogenase (SUCD4)
   Flavin adenine dinucleotide reduced + Ubiquinone-8 -> Flavin adenine dinucleotide oxidized + Ubiquinol-8  (cytosol)
   Genes: k141_101_49
   MetaNetX MNXR104630

16. Succinate dehydrogenase (irreversible) (SUCDi)
   Ubiquinone-8 + Succinate -> Fumarate + Ubiquinol-8  (cytosol)
   Genes: k141_82_90 or (k141_14_89 and k141_82_90)
   Rhea 29187, 29188; MetaNetX MNXR99641

17. NAD(P) transhydrogenase (periplasm) (THD2pp), EC 1.6.1.1
   2 H+ [periplasm] + Nicotinamide adenine dinucleotide - reduced [cytosol] + Nicotinamide adenine dinucleotide phosphate [cytosol] -> 2 H+ [cytosol] + Nicotinamide adenine dinucleotide [cytosol] + Nicotinamide adenine dinucleotide phosphate - reduced [cytosol]
   Genes: k141_39_20
   MetaNetX MNXR104805

18. Thioredoxin reductase (NADPH) (TRDR), EC 1.6.4.5, 1.8.1.9
   H+ + Nicotinamide adenine dinucleotide phosphate - reduced + Oxidized thioredoxin -> Nicotinamide adenine dinucleotide phosphate + Reduced thioredoxin  (cytosol)
   Genes: k141_14_257 or k141_58_14 or k141_75_10 or k141_79_47 or k141_83_120 or (k141_58_14 and k141_79_47) or (k141_58_14 and k141_83_120)
   KEGG R02016; MetaNetX MNXR104766

19. Cytochrome oxidase bd (menaquinol-8: 2 protons) (periplasm) (CYTBD2pp)
   2 H+ [cytosol] + Menaquinol 8 [cytosol] + 0.5 O2 [cytosol] -> H2O [cytosol] + 2 H+ [periplasm] + Menaquinone 8 [cytosol]
   Genes: k141_98_335 or (k141_100_82 and k141_98_335)
   MetaNetX MNXR97032

20. Glycerol-3-phosphate dehydrogenase (menaquinone-8) (G3PD6)
   Glycerol 3-phosphate + Menaquinone 8 -> Dihydroxyacetone phosphate + Menaquinol 8  (cytosol)
   Genes: k141_50_317
   Rhea 29223, 29224; MetaNetX MNXR99881

21. Quinol monooxygenase (menaquinol 8) (QMO3)
   Menaquinol 8 + 2 O2 -> 2 H+ + Menaquinone 8 + 2 Superoxide anion  (cytosol)
   Rhea 29183, 29184; MetaNetX MNXR103393

22. L-Lactate dehydrogenase (menaquinone) (L_LACD3), EC 1.1.2.3
   L-Lactate + Menaquinone 8 -> Menaquinol 8 + Pyruvate  (cytosol)
   Genes: k141_26_85
   MetaNetX MNXR101275

23. NADH dehydrogenase (menaquinone-8 & 0 protons) (NADH10)
   H+ + Menaquinone 8 + Nicotinamide adenine dinucleotide - reduced -> Menaquinol 8 + Nicotinamide adenine dinucleotide  (cytosol)
   Genes: k141_39_41 or (k141_29_83 and k141_29_84 and k141_29_85 and k141_29_87 and k141_29_89 and k141_73_35) or (k141_29_83 and k141_29_84 and k141_29_85 and k141_29_87 and k141_29_89 and k141_29_90 and k141_73_33 and k141_73_35)
   Rhea 29243, 29244; MetaNetX MNXR101863

24. NADH dehydrogenase (menaquinone-8 & 3 protons) (periplasm) (NADH17pp), EC 1.6.5.3
   4 H+ [cytosol] + Menaquinone 8 [cytosol] + Nicotinamide adenine dinucleotide - reduced [cytosol] -> 3 H+ [periplasm] + Menaquinol 8 [cytosol] + Nicotinamide adenine dinucleotide [cytosol]
   Genes: (k141_29_82 and k141_29_83 and k141_29_84 and k141_29_85 and k141_29_87 and k141_29_89 and k141_73_35) or (k141_29_82 and k141_29_83 and k141_29_84 and k141_29_85 and k141_29_87 and k141_29_89 and k141_29_91 and k141_73_35)
   MetaNetX MNXR101865

25. NADH dehydrogenase (demethylmenaquinone-8 & 3 protons) (periplasm) (NADH18pp), EC 1.6.5.3
   2-Demethylmenaquinone 8 [cytosol] + 4 H+ [cytosol] + Nicotinamide adenine dinucleotide - reduced [cytosol] -> 2-Demethylmenaquinol 8 [cytosol] + 3 H+ [periplasm] + Nicotinamide adenine dinucleotide [cytosol]
   Genes: (k141_29_82 and k141_29_83 and k141_29_84 and k141_29_85 and k141_29_87 and k141_29_89 and k141_73_35) or (k141_29_82 and k141_29_83 and k141_29_84 and k141_29_85 and k141_29_87 and k141_29_89 and k141_29_91 and k141_73_35)
   MetaNetX MNXR101866

26. Tetrathionate Dehydrogenase Demethylmenaquinol 8 periplasm (TETDHpp2)
   2-Demethylmenaquinol 8 [cytosol] + Tetrathionate [periplasm] -> 2-Demethylmenaquinone 8 [cytosol] + 2 H+ [periplasm] + 2 Thiosulfate [periplasm]
   MetaNetX MNXR104780

27. NADH dehydrogenase (demethylmenaquinone-8 & 0 protons) (NADH9)
   2-Demethylmenaquinone 8 + H+ + Nicotinamide adenine dinucleotide - reduced -> 2-Demethylmenaquinol 8 + Nicotinamide adenine dinucleotide  (cytosol)
   Genes: k141_39_41 or (k141_29_83 and k141_29_84 and k141_29_85 and k141_29_87 and k141_29_89 and k141_73_35) or (k141_29_83 and k141_29_84 and k141_29_85 and k141_29_87 and k141_29_89 and k141_29_90 and k141_73_33 and k141_73_35)
   Rhea 30507, 30508; MetaNetX MNXR101876

Genes: k141_75_321, k141_75_328, k141_75_329, k141_75_324, k141_75_326, k141_62_67, k141_98_335, k141_100_82, k141_50_317, k141_29_83, k141_26_85, k141_39_41, k141_29_84, k141_29_85, k141_29_87, k141_29_89, k141_73_35, k141_29_90, k141_73_33, k141_29_82, k141_29_91, k141_29_88, k141_26_96, k141_39_20, k141_39_36, k141_62_28, k141_101_61, k141_24_5, k141_75_97, k141_80_164, k141_101_49, k141_82_90, k141_14_89, k141_14_257, k141_58_14, k141_75_10, k141_79_47, k141_83_120